1290.137 (emmamglass/ProbioticsAndWomensHealth): One carbon pool by folate
Organism: Staphylococcus hominis
13 reactions and 11 genes.
The model file names no subsystems; reactions are grouped by the subsystem or pathway that their identifiers have in BiGG, VMH, KEGG or MetaCyc, so a group may be only a fragment of its pathway.
The model names genes by KEGG entries, such as shom:EGX58_10315. These are probably homologs, not this organism's own genes.

1. RXN-6321, EC 2.1.2.10
   5-Formyltetrahydrofolate + H+ -> H2O + 5-10-Methenyltetrahydrofolate  (cytosol)
   Genes: shom:EGX58_10315

2. Methenyltetrahydrofolate Cyclohydrolase, EC 3.5.4.9
   H+ + 10-Formyltetrahydrofolate <-> 5-10-Methenyltetrahydrofolate + H2O  (cytosol)
   Genes: shom:EGX58_01375

3. Methylenetetrahydrofolate Dehydrogenase (Nadp+), EC 1.5.1.5
   NADPH + 5-10-Methenyltetrahydrofolate <-> 5-10-Methylenetetrahydrofolate + NADP  (cytosol)
   Genes: shom:EGX58_01375

4. N2-Formyl-N1-(5-phospho-D-ribosyl)glycinamide formyltransferase, EC 2.1.2.2
   2 H+ + Tetrahydrofolate + N-Formyl-GAR <-> H2O + 5-10-Methenyltetrahydrofolate + GAR  (cytosol)
   Genes: shom:EGX58_01330

5. 5-Formyltetrahydrofolate Cyclo-Ligase, EC 6.3.3.2
   ATP + 5-Formyltetrahydrofolate -> ADP + Phosphate + 5-10-Methenyltetrahydrofolate  (cytosol)
   Genes: shom:EGX58_10250 or rum:CK1_06990

6. Formate--Tetrahydrofolate Ligase, EC 6.3.4.3
   Tetrahydrofolate + ATP + Formate <-> 10-Formyltetrahydrofolate + ADP + Phosphate  (cytosol)
   Genes: shom:EGX58_09425 or asac:ATHSA_0965

7. 10-Formyltetrahydrofolate:L-methionyl-tRNA N-formyltransferase, EC 2.1.2.9
   L-Methionyl-tRNA + 10-Formyltetrahydrofolate <-> N-Formylmethionyl-tRNA + H+ + Tetrahydrofolate  (cytosol)
   Genes: shom:EGX58_00705 or esi:Exig_1926 or eat:EAT1b_2867

8. 5,6,7,8-Tetrahydrofolate:Nadp+ Oxidoreductase, EC 1.5.1.3
   Folate + 2 NADPH + 2 H+ <-> 2 NADP + Tetrahydrofolate  (cytosol)
   Genes: shom:EGX58_10770

9. 5,6,7,8-tetrahydrofolate:NADP+ oxidoreductase, EC 1.5.1.3
   NADP + Tetrahydrofolate <-> NADPH + H+ + Dihydrofolate  (cytosol)
   Genes: shom:EGX58_10770

10. Dihydrofolate:NAD+ oxidoreductase, EC 1.5.1.3
   Dihydrofolate + NAD <-> NADH + H+ + Folate  (cytosol)
   Genes: shom:EGX58_10770

11. 5,6,7,8-Tetrahydrofolate:NAD+ oxidoreductase, EC 1.5.1.3
   2 NAD + Tetrahydrofolate <-> 2 NADH + 2 H+ + Folate  (cytosol)
   Genes: shom:EGX58_10770

12. Dihydrofolate:NADP+ oxidoreductase, EC 1.5.1.3
   NADP + Dihydrofolate <-> NADPH + H+ + Folate  (cytosol)
   Genes: shom:EGX58_10770

13. 5,6,7,8-Tetrahydrofolate:NAD+ oxidoreductase, EC 1.5.1.3
   NADH + H+ + Dihydrofolate <-> NAD + Tetrahydrofolate  (cytosol)
   Genes: shom:EGX58_10770

Genes: shom:EGX58_09425, asac:ATHSA_0965, shom:EGX58_10770, shom:EGX58_01375, shom:EGX58_00705, esi:Exig_1926, eat:EAT1b_2867, shom:EGX58_10315, shom:EGX58_10250, rum:CK1_06990, shom:EGX58_01330